blankName (saracardoso/Metabolic_Models): Biopterin metabolism
Organism: Homo sapiens
27 reactions and 12 genes.

- GTP + H2O -> 6-[(1S,2R)-1,2-dihydroxy-3-triphosphooxypropyl]-7,8-dihydropterin + formate + H+ in the cytosol. MAR04160 (EC 3.5.4.16), encoded by GCH1. PMID 10727395. KEGG R00424; MetaNetX MNXR100453.
- 6-[(1S,2R)-1,2-dihydroxy-3-triphosphooxypropyl]-7,8-dihydropterin -> 6-pyruvoyltetrahydropterin + triphosphate in the cytosol. MAR04163 (EC 4.2.3.12), encoded by PTS. PMID 7493990. KEGG R04286; MetaNetX MNXR103331.
- 6-pyruvoyltetrahydropterin + 2 H+ + 2 NADPH <-> 2 NADP+ + tetrahydrobiopterin in the cytosol. MAR04165 (EC 1.1.1.153), encoded by SPR. KEGG R08208.
- O2 + tetrahydrobiopterin + tryptophan -> 5-hydroxy-L-tryptophan + dihydrobiopterin + H2O in the cytosol. L-Tryptophan, Tetrahydrobiopterin:Oxygen Oxidoreductase (5-Hydroxylating) (EC 1.14.16.4), encoded by TPH1 or TPH2.
- dihydrobiopterin + H+ + NADPH -> NADP+ + tetrahydrobiopterin in the cytosol. MAR04523 (EC 1.5.1.34), encoded by QDPR. PMID 7317032. KEGG R01794; MetaNetX MNXR105334, MNXR107173. Closed in the default model.
- 5-methyl-THF + dihydrobiopterin -> 5,10-methylene-THF + H+ + tetrahydrobiopterin in the cytosol. MAR08740, no gene assigned. MetaNetX MNXR97459. Closed in the default model.
- 6-pyruvoyltetrahydropterin + H+ + NADPH -> 6-lactoyl-5,6,7,8-tetrahydropterin + NADP+ in the cytosol. MAR04166 (EC 1.1.1.153, 1.1.1.220), encoded by SPR. PMID 1883349, 2511841. KEGG R04285; MetaNetX MNXR105367. Closed in the default model.
- 6-lactoyl-5,6,7,8-tetrahydropterin + H+ + NADPH -> NADP+ + tetrahydrobiopterin in the cytosol. MAR04167 (EC 1.1.1.153), encoded by SPR. PMID 1883349. KEGG R01813; MetaNetX MNXR105336. Closed in the default model.
- 6-[(1S,2R)-1,2-dihydroxy-3-triphosphooxypropyl]-7,8-dihydropterin + 3 H2O -> dihydroneopterin + 2 H+ + 3 Pi in the cytosol. MAR04816 (EC 3.1.3.1), encoded by ALPL or ALPP or ALPG or ALPI. PMID 1730777. KEGG R04620; MetaNetX MNXR95665.
- 2,5-diamino-6-(5-triphosphoryl-3,4-trihydroxy-2-oxopentyl)-amino-4-oxopyrimidine <-> 6-[(1S,2R)-1,2-dihydroxy-3-triphosphooxypropyl]-7,8-dihydropterin + H2O in the cytosol. MAR04817 (EC 3.5.4.16), encoded by GCH1. PMID 10727395. KEGG R04639; MetaNetX MNXR105370.
- 2,5-diaminopyrimidine nucleoside triphosphate + formate + H+ <-> formamidopyrimidine nucleoside triphosphate + H2O in the cytosol. MAR04833 (EC 3.5.4.16), encoded by GCH1. PMID 10727395. KEGG R05046; MetaNetX MNXR105382.
- GTP + H2O -> 6-[(1S,2R)-1,2-dihydroxy-3-triphosphooxypropyl]-7,8-dihydropterin + formate + H+ in the nucleus. MAR04162 (EC 3.5.4.16), encoded by GCH1. PMID 10727395. KEGG R00424; MetaNetX MNXR100453.
- 2,5-diamino-6-(5-triphosphoryl-3,4-trihydroxy-2-oxopentyl)-amino-4-oxopyrimidine <-> 6-[(1S,2R)-1,2-dihydroxy-3-triphosphooxypropyl]-7,8-dihydropterin + H2O in the nucleus. MAR04818 (EC 3.5.4.16), encoded by GCH1. PMID 10727395. KEGG R04639; MetaNetX MNXR105370.
- 6-[(1S,2R)-1,2-dihydroxy-3-triphosphooxypropyl]-7,8-dihydropterin -> 6-pyruvoyltetrahydropterin + triphosphate in the nucleus. MAR08738 (EC 4.2.3.12), encoded by PTS. KEGG R04286; MetaNetX MNXR103331.
- 6-pyruvoyltetrahydropterin + 2 H+ + 2 NADPH -> 2 NADP+ + tetrahydrobiopterin in the nucleus. MAR08739 (EC 1.1.1.153), encoded by SPR. KEGG R08208; MetaNetX MNXR104500.
- 2,5-diaminopyrimidine nucleoside triphosphate + formate + H+ <-> formamidopyrimidine nucleoside triphosphate + H2O in the nucleus. MAR04834 (EC 3.5.4.16), encoded by GCH1. PMID 10727395. KEGG R05046; MetaNetX MNXR105382.
- GTP + H2O -> formamidopyrimidine nucleoside triphosphate in the cytosol. MAR04169 (EC 3.5.4.16), encoded by GCH1. PMID 10727395. KEGG R00428; MetaNetX MNXR105308.
- GTP + H2O -> formamidopyrimidine nucleoside triphosphate in the nucleus. MAR04170 (EC 3.5.4.16), encoded by GCH1. PMID 10727395. KEGG R00428; MetaNetX MNXR105308.
- 4alpha-hydroxytetrahydrobiopterin -> H2O + O2-4a-cyclic-tetrahydrobiopterin in the cytosol. MAR04539 (EC 4.2.1.96), encoded by PCBD2 or PCBD1. PMID 10727395, 8921004, 10727395, 10727395, 10727395. MetaNetX MNXR103536. Closed in the default model.
- O2-4a-cyclic-tetrahydrobiopterin -> quinonoid dihydrobiopterin in the cytosol. MAR04541 (EC 4.2.1.96), encoded by PCBD2 or PCBD1. MetaNetX MNXR103715. Closed in the default model.
- 4alpha-hydroxytetrahydrobiopterin <-> H2O + quinonoid dihydrobiopterin in the cytosol. MAR04543 (EC 4.2.1.96), encoded by PCBD2 or PCBD1. PMID 1988938, 1355046, 10727395. KEGG R04734; MetaNetX MNXR103474.
- 4alpha-hydroxytetrahydrobiopterin -> H2O + O2-4a-cyclic-tetrahydrobiopterin in the nucleus. MAR04540 (EC 4.2.1.96), encoded by PCBD2 or PCBD1. PMID 10727395, 8921004, 10727395, 10727395, 10727395. MetaNetX MNXR103536. Closed in the default model.
- O2-4a-cyclic-tetrahydrobiopterin -> quinonoid dihydrobiopterin in the nucleus. MAR04542 (EC 4.2.1.96), encoded by PCBD2 or PCBD1. PMID 8921004. MetaNetX MNXR103715. Closed in the default model.
- 4alpha-hydroxytetrahydrobiopterin -> H2O + quinonoid dihydrobiopterin in the nucleus. MAR04544 (EC 4.2.1.96), encoded by PCBD2 or PCBD1. PMID 1988938, 1355046, 10727395. KEGG R04734; MetaNetX MNXR103474. Closed in the default model.
- 2,5-diamino-6-(5-triphosphoryl-3,4-trihydroxy-2-oxopentyl)-amino-4-oxopyrimidine <-> 2,5-diaminopyrimidine nucleoside triphosphate in the cytosol. MAR04835 (EC 3.5.4.16), encoded by GCH1. PMID 10727395. KEGG R05048; MetaNetX MNXR105383.
- 2,5-diamino-6-(5-triphosphoryl-3,4-trihydroxy-2-oxopentyl)-amino-4-oxopyrimidine <-> 2,5-diaminopyrimidine nucleoside triphosphate in the nucleus. MAR04836 (EC 3.5.4.16), encoded by GCH1. PMID 10727395. KEGG R05048; MetaNetX MNXR105383.
- 4alpha-hydroxytetrahydrobiopterin -> dihydrobiopterin + H2O in the cytosol. MAR08538 (EC 4.2.1.96), encoded by PCBD2 or PCBD1. KEGG R04734; MetaNetX MNXR104802. Closed in the default model.

Genes: GCH1, PTS, SPR, QDPR, PCBD2, PCBD1, ALPL, ALPP, ALPG, ALPI, TPH1, TPH2